139 (SBRG/bigg_models): Transport Inner Membrane
Organism: an organism or community that the file does not name
7 reactions and 5 genes.

- L-tartrate [periplasm] <=> L-tartrate [cytosol]. Tartrate facilitated transport periplasm, no gene assigned.
- H+ [periplasm] + 4-Hydroxyphenylacetate [periplasm] => H+ [cytosol] + 4-Hydroxyphenylacetate [cytosol]. 4 hydroxyphenylacetate transport in via proton symport periplasm, encoded by ECO111_5208.
- Aminoimidazole-riboside [periplasm] <=> Aminoimidazole-riboside [cytosol]. Aminoimidazole riboside facilitated transport periplasm, no gene assigned.
- ATP [cytosol] + L-Cystine [periplasm] + H2O [cytosol] => ADP [cytosol] + H+ [cytosol] + Phosphate [cytosol] + L-Cystine [cytosol]. L cystine uptake via ABC system periplasm (EC 3.6.3.21), no gene assigned.
- 2 H+ [periplasm] + Oxaloacetate [periplasm] => Oxaloacetate [cytosol] + 2 H+ [cytosol]. Oxaloacetate transport via proton symport 2 H  periplasm, encoded by ECO111_4342.
- Phosphoenolpyruvate [cytosol] + Cellobiose [periplasm] => Pyruvate [cytosol] + Cellobiose 6 phosphate [cytosol]. Cellobiose transport via PEPPyr  periplasm, encoded by ECO111_1932 and ECO111_1933 and ECO111_1934.
- Phosphoenolpyruvate [cytosol] + Salicin [periplasm] => Salicin 6 phosphate [cytosol] + Pyruvate [cytosol]. Salicin transport via PEPPyr  periplasm, encoded by ECO111_1932 and ECO111_1933 and ECO111_1934.